Nucleotide metabolism - Streptomyces cyclosori cg36
KEGG pathway aliq01232
Organism: Streptomyces cyclosori cg36
The steps and any description are KEGG's general ones. This genome's genes are matched to them by orthology.
Only part of this genome's gene assignments is listed here.
Class: Pathway map

## Reactions
* Xanthosine 5'-phosphate => GMP. ATP + Xanthosine 5'-phosphate + Ammonia <=> AMP + Diphosphate + GMP (R01230, EC 6.3.5.2). Catalysed by GMP synthase (glutamine-hydrolysing): guaA (AB5J87_14145).
* Xanthosine 5'-phosphate => GMP. ATP + Xanthosine 5'-phosphate + L-Glutamine + H2O <=> AMP + Diphosphate + GMP + L-Glutamate (R01231, EC 6.3.5.2). Catalysed by GMP synthase (glutamine-hydrolysing): guaA.
* Hypoxanthine => IMP. IMP + Diphosphate <=> Hypoxanthine + 5-Phospho-alpha-D-ribose 1-diphosphate (R01132, EC 2.4.2.8). Catalysed by hypoxanthine phosphoribosyltransferase: hpt (AB5J87_15950).
* Guanine => GMP. GMP + Diphosphate <=> Guanine + 5-Phospho-alpha-D-ribose 1-diphosphate (R01229, EC 2.4.2.8). Catalysed by hypoxanthine phosphoribosyltransferase: hpt.
* Uracil => UMP. UMP + Diphosphate <=> Uracil + 5-Phospho-alpha-D-ribose 1-diphosphate (R00966, EC 2.4.2.9). Catalysed by pyrimidine operon attenuation protein / uracil phosphoribosyltransferase: pyrR (AB5J87_29330).
* dCTP => dUTP. dCTP + H2O <=> dUTP + Ammonia (R02325, EC 3.5.4.13). Catalysed by dCTP deaminase: dcd (AB5J87_18825).
* Xanthine => Xanthosine 5'-phosphate. Xanthosine 5'-phosphate + Diphosphate <=> Xanthine + 5-Phospho-alpha-D-ribose 1-diphosphate (R02142, EC 2.4.2.8). Catalysed by hypoxanthine phosphoribosyltransferase: hpt.
